One subsystem of 1496.6004.PATRIC.KEGGprot.bhi (csbl/cdifficile_diet_interactions), a genome-scale metabolic model of an organism or community that the file does not name: 13 reactions and 7 genes.
The model file names no subsystems; reactions are grouped by the subsystem or pathway that their identifiers have in BiGG, VMH, KEGG or MetaCyc, so a group may be only a fragment of its pathway.
Identifiers like cdc:CD196_1884 are KEGG genes, often of other species, which seem to stand in for this genome's matching genes.

reaction | equation | compartment | EC | gene rule | PMID
Dihydroxy-Acid Dehydratase | 2,3-Dihydroxy-3-methylvalerate -> 3MOP + H2O | cytosol | 4.2.1.9 | cdc:CD196_1884 | -
2-Isopropylmalate Synthase | H2O + Acetyl-CoA + 3-Methyl-2-oxobutanoate -> 2-Isopropylmalate + CoA + H+ | cytosol | 2.3.3.13, 4.1.3.12 | cdf:CD630_09890 | -
Isopropylmalate Isomerase | 2-Isopropylmalate <-> 2-Isopropylmaleate + H2O | cytosol | 4.2.1.33 | cdf:CD630_09900 or cdf:CD630_09910 | -
Isopropylmalate Isomerase | 3-Isopropylmalate <-> H2O + 2-Isopropylmaleate | cytosol | 4.2.1.33 | cdf:CD630_09900 or cdf:CD630_09910 | -
(S)-2-Acetolactate methylmutase | (2S)-2-hydroxy-2-methyl-3-oxobutanoate <-> 2-Oxo-3-hydroxyisovalerate | cytosol | 1.1.1.86, 5.4.99.3 | cdc:CD196_1436 | -
(R)-2,3-Dihydroxy-3-methylbutanoate:NADP+ oxidoreductase | NADP + 2,3-Dihydroxy-isovalerate <-> NADPH + H+ + 2-Oxo-3-hydroxyisovalerate | cytosol | 1.1.1.86 | cdc:CD196_1436 | -
(R)-2,3-Dihydroxy-3-methylpentanoate:NADP+ oxidoreductase | NADP + 2,3-Dihydroxy-3-methylvalerate <-> NADPH + H+ + (R)-3-Hydroxy-3-methyl-2-oxopentanoate | cytosol | 1.1.1.86 | cdc:CD196_1436 | -
(S)-2-Aceto-2-hydroxybutanoate:NADP+ oxidoreductase (isomerizing) | 2-Aceto-2-hydroxybutanoate <-> (R)-3-Hydroxy-3-methyl-2-oxopentanoate | cytosol | 1.1.1.86, 5.4.99.3 | cdc:CD196_1436 | -
(2R,3S)-3-isopropylmalate:NAD+ oxidoreductase | 3-Isopropylmalate + NAD <-> 2-isopropyl-3-oxosuccinate + NADH + H+ | cytosol | 1.1.1.85 | cdc:CD196_0865 | -
(R)-2-Methylmalate Hydro-Lyase | D-Citramalate <-> H2O + Citraconate | cytosol | 4.2.1.35 | cdf:CD630_09900 or cdf:CD630_09910 | -
2-methylmaleate hydratase | Citraconate + H2O <-> D-erythro-3-Methylmalate | cytosol | - | cdf:CD630_09900 or cdf:CD630_09910 | -
(2R,3S)-3-methylmalate:NAD+ oxidoreductase | D-erythro-3-Methylmalate + NAD -> NADH + CO2 + 2-Oxobutyrate | cytosol | 1.1.1.85 | cdc:CD196_0865 | -
Acetolactate Synthase | Pyruvate + H+ + 2-Oxobutyrate <-> CO2 + 2-Aceto-2-hydroxybutanoate | cytosol | 2.2.1.6 | cdf:CD630_15660 | -

Subsystem: Valine, leucine and isoleucine biosynthesis